AGORA2 Stenotrophomonas maltophilia R551 3: Methane metabolism
Organism: Stenotrophomonas maltophilia R551 3
5 reactions and 3 genes.

1. 6-phospho-3-hexuloisomerase (6P3HXI), EC 5.3.1.27
   D-arabino-6-Phospho-hex-3-ulose ⇌ D-Fructose 6-phosphate  (cytosol)
   Genes: WP_012510363.1
   MetaNetX MNXR85335

2. alpha,beta-Dihydroxyethyl-TPP:formaldehyde glycolaldehydetransferase (FALDGAT)
   alpha,beta-Dihydroxyethyl-ThDP + formaldehyde ⇌ glycerone + H+ + Thiamine diphosphate  (cytosol)
   Genes: WP_041864673.1

3. D-Xylulose-5-phosphate:formaldehyde glycolaldehydetransferase (X5PGAT)
   formaldehyde + D-xylulose 5-phosphate(2-) ⇌ glycerone + Glyceraldehyde 3-phosphate  (cytosol)
   Genes: WP_041864673.1

4. formaldehyde dehydrogenase (FALDH2), EC 1.1.1, 1.1.1.284
   hydroxymethylglutathione + NAD+ ⇌ S-formylglutathionate(1-) + H+ + NADH  (cytosol)
   Genes: SMAL_RS17215
   MetaNetX MNXR2062

5. S-(hydroxymethyl)glutathione:NADP+ oxidoreductase (SHMGTyOX), EC 1.1.1.284
   S-(hydroxymethyl)glutathione(1-) + NADP+ ⇌ S-formylglutathionate(1-) + H+ + NADPH  (cytosol)
   Genes: SMAL_RS17215
   MetaNetX MNXR8605